KBase model GCF_000024845.1: Arginine and proline metabolism
Organism: Rhodothermus marinus DSM 4252
22 reactions and 16 genes.
The model file names no subsystems; reactions are grouped by the subsystem or pathway that their identifiers have in BiGG, VMH, KEGG or MetaCyc, so a group may be only a fragment of its pathway.

1. trans-4-Hydroxy-L-proline 2-epimerase (rxn02360_c0), EC 5.1.1.8
   trans-4-Hydroxy-L-proline <=> cis-4-Hydroxy-D-proline  (cytosol)
   Genes: RMAR_RS02490

2. 1-Pyrroline-4-hydroxy-2-carboxylate aminohydrolase (decyclizing) (rxn01635_c0), EC 3.5.4.22
   NH3 + 2,5-Dioxopentanoate => H2O + H+ + 1-Pyrroline-4-hydroxy-2-carboxylate  (cytosol)
   Genes: RMAR_RS02470

3. L-glutamate 5-semialdehyde dehydratase (spontaneous) (rxn02374_c0)
   L-Glutamate5-semialdehyde => H2O + H+ + 1-Pyrroline-5-carboxylate  (cytosol)

4. Proline dehydrogenase (rxn09188_c0), EC 1.5.99.8
   FAD + L-Proline <=> FADH2 + 1-Pyrroline-5-carboxylate  (cytosol)
   Genes: RMAR_RS00930

5. L-Proline:NADP+ 5-oxidoreductase (rxn00931_c0), EC 1.5.1.2
   NADP + L-Proline <=> NADPH + 2 H+ + 1-Pyrroline-5-carboxylate  (cytosol)
   Genes: RMAR_RS07825

6. L-Proline:NAD+ 5-oxidoreductase (rxn00929_c0), EC 1.5.1.2
   NAD + L-Proline <=> NADH + 2 H+ + 1-Pyrroline-5-carboxylate  (cytosol)
   Genes: RMAR_RS07825

7. L-Arginine iminohydrolase (rxn00395_c0), EC 3.5.3.6
   H2O + L-Arginine => NH3 + Citrulline  (cytosol)
   Genes: RMAR_RS12445

8. N2-Acetyl-L-ornithine:2-oxoglutarate aminotransferase (rxn01637_c0), EC 2.6.1.11
   2-Oxoglutarate + N-Acetylornithine <=> L-Glutamate + 2-Acetamido-5-oxopentanoate  (cytosol)
   Genes: RMAR_RS04700

9. N2-Acetyl-L-ornithine:L-glutamate N-acetyltransferase (rxn01636_c0), EC 2.3.1.35
   L-Glutamate + N-Acetylornithine => Ornithine + N-Acetyl-L-glutamate  (cytosol)

10. N2-Acetyl-L-ornithine amidohydrolase (rxn00469_c0), EC 3.5.1.14, 3.5.1.16
   H2O + N-Acetylornithine <=> Acetate + Ornithine  (cytosol)
   Genes: RMAR_RS08075 and RMAR_RS01905

11. Carbamoyl-phosphate:L-ornithine carbamoyltransferase (rxn01019_c0), EC 2.1.3.3
   Ornithine + Carbamoylphosphate => Phosphate + H+ + Citrulline  (cytosol)

12. L-ornithine carboxy-lyase (putrescine-forming) (rxn00470_c0), EC 4.1.1.17
   Ornithine + H+ => CO2 + Putrescine  (cytosol)

13. ATP:N-acetyl-L-glutamate 5-phosphotransferase (rxn01917_c0), EC 2.7.2.8
   ATP + N-Acetyl-L-glutamate <=> ADP + n-acetylglutamyl-phosphate  (cytosol)
   Genes: RMAR_RS04690

14. N-acetyl-L-glutamate-5-semialdehyde:NADP+ 5-oxidoreductase (phosphrylating) (rxn02465_c0), EC 1.2.1.38
   NADPH + H+ + n-acetylglutamyl-phosphate => NADP + Phosphate + 2-Acetamido-5-oxopentanoate  (cytosol)
   Genes: RMAR_RS04705

15. 4-Guanidinobutanamide amidohydrolase (rxn02275_c0), EC 3.5.1.4
   H2O + 4-Guanidinobutanamide => NH3 + 4-Guanidinobutanoate  (cytosol)
   Genes: RMAR_RS07530

16. L-arginine carboxy-lyase (agmatine-forming) (rxn00405_c0), EC 4.1.1.19
   L-Arginine + H+ => CO2 + Agmatine  (cytosol)
   Genes: RMAR_RS07050

17. Agmatine iminohydrolase (rxn01029_c0), EC 3.5.3.12
   H2O + Agmatine => NH3 + N-Carbamoylputrescine  (cytosol)
   Genes: RMAR_RS07535

18. carbamoyl-phosphate:N2-acetyl-L-ornithine carbamoyltransferase (rxn05012_c0), EC 2.1.3.9
   Carbamoylphosphate + N-Acetylornithine => Phosphate + H+ + N-Acetyl-L-citrulline  (cytosol)
   Genes: RMAR_RS04695

19. trans-4-Hydroxy-L-proline:(acceptor) oxidoreductase (rxn02359_c0), EC 1.5.-.-
   FAD + trans-4-Hydroxy-L-proline <=> FADH2 + 3-Hydroxy-L-1-pyrroline-5-carboxylate  (cytosol)
   Genes: RMAR_RS00930

20. 4-Aminobutyraldehyde:NAD+ oxidoreductase (rxn01459_c0), EC 1.2.1.3
   H2O + NADP + 4-Aminobutanal => NADPH + 2 H+ + GABA  (cytosol)
   Genes: RMAR_RS04100

21. 4-aminobutanal:NAD+ 1-oxidoreductase (rxn01851_c0), EC 1.2.1.-, 1.2.1.19, 1.2.1.3
   H2O + NAD + 4-Aminobutanal => NADH + 2 H+ + GABA  (cytosol)
   Genes: RMAR_RS04100

22. L-Glutamate 5-semialdehyde:NAD+ oxidoreductase (rxn00183_c0), EC 1.2.1.88, 1.5.1.12
   H2O + NAD + L-Glutamate5-semialdehyde => NADH + L-Glutamate + 2 H+  (cytosol)
   Genes: RMAR_RS06125

Genes: RMAR_RS02490, RMAR_RS02470, RMAR_RS12445, RMAR_RS00930, RMAR_RS04700, RMAR_RS07530, RMAR_RS07050, RMAR_RS04690, RMAR_RS07825, RMAR_RS04695, RMAR_RS08075, RMAR_RS01905, RMAR_RS04100, RMAR_RS04705, RMAR_RS06125, RMAR_RS07535